Reactions with no subsystem in Dickeya parazeae Ech586 (part 4 of 4)
Subsystem of Dickeya_0 (cgj-tang/MAMBO_MCMC_run), a genome-scale metabolic model of Dickeya parazeae Ech586. It holds 464 reactions and 337 genes.

348. Secondary_alcohol:NAD+ oxidoreductase (rxn05872_c0), EC 1.1.1.1
   NAD + Secondary alcohol ⇌ NADH + H+ + Ketone  (cytosol_0)
   Genes: (fig|590409.4.peg.2873) or (fig|590409.4.peg.3526) or (fig|590409.4.peg.2696) or (fig|590409.4.peg.3450) or (fig|590409.4.peg.2159) or (fig|590409.4.peg.2665) or (fig|590409.4.peg.1837)

349. FACOAL170(anteiso) (rxn05251_c0), EC 6.2.1.3
   ATP + CoA + fa12 → PPi + AMP + fa12coa  (cytosol_0)
   Genes: (fig|590409.4.peg.3577) or (fig|590409.4.peg.1382) or (fig|590409.4.peg.1380) or (fig|590409.4.peg.1995) or (fig|590409.4.peg.2504) or (fig|590409.4.peg.110) or (fig|590409.4.peg.1381)

350. 2-octaprenyl-6-methoxyphenol hydroxylase (rxn12224_c0)
   O2 + 2-Octaprenyl-6-methoxyphenol → H2O + 2-Octaprenyl-6-methoxy-1,4-benzoquinone  (cytosol_0)
   Genes: fig|590409.4.peg.489

351. Protein biosynthesis (rxn13782_c0)
   → Protein biosynthesis  (cytosol_0)
   Genes: (fig|590409.4.peg.954) and (fig|590409.4.peg.3770) and (fig|590409.4.peg.309) and (fig|590409.4.peg.3403) and (fig|590409.4.peg.3755) and unknown gene and (fig|590409.4.peg.3064) and (fig|590409.4.peg.1954) and (fig|590409.4.peg.3752) and (fig|590409.4.peg.3764) and unknown gene and ((fig|590409.4.peg.3748) or (fig|590409.4.peg.1074)) and (fig|590409.4.peg.1169) and (fig|590409.4.peg.3747) and (fig|590409.4.peg.3754) and (fig|590409.4.peg.594) and (fig|590409.4.peg.3836) and (fig|590409.4.peg.3768) and (fig|590409.4.peg.3620) and (fig|590409.4.peg.215) and (fig|590409.4.peg.3775) and (fig|590409.4.peg.3186) and (fig|590409.4.peg.2217) and (fig|590409.4.peg.1586) and unknown gene and (fig|590409.4.peg.3760) and (fig|590409.4.peg.3401) and (fig|590409.4.peg.602) and (fig|590409.4.peg.308) and (fig|590409.4.peg.3743) and ((fig|590409.4.peg.3976) or (fig|590409.4.peg.1075)) and (fig|590409.4.peg.619) and (fig|590409.4.peg.3183) and ((fig|590409.4.peg.3379) or (fig|590409.4.peg.1955)) and (fig|590409.4.peg.3763) and (fig|590409.4.peg.3194) and (fig|590409.4.peg.3745) and (fig|590409.4.peg.3400) and (fig|590409.4.peg.400) and (fig|590409.4.peg.972) and (fig|590409.4.peg.3751) and (fig|590409.4.peg.665) and (fig|590409.4.peg.3756) and (fig|590409.4.peg.3750) and (fig|590409.4.peg.3737) and (fig|590409.4.peg.1688) and (fig|590409.4.peg.217) and (fig|590409.4.peg.3618) and (fig|590409.4.peg.216) and (fig|590409.4.peg.3765) and (fig|590409.4.peg.3769) and (fig|590409.4.peg.2226) and (fig|590409.4.peg.1953) and (fig|590409.4.peg.603) and unknown gene and (fig|590409.4.peg.3758) and (fig|590409.4.peg.3757) and (fig|590409.4.peg.47) and (fig|590409.4.peg.153) and (fig|590409.4.peg.3766) and (fig|590409.4.peg.2975) and (fig|590409.4.peg.3776) and (fig|590409.4.peg.3759) and (fig|590409.4.peg.1951) and (fig|590409.4.peg.1956) and (fig|590409.4.peg.3753) and (fig|590409.4.peg.2314) and (fig|590409.4.peg.3131) and (fig|590409.4.peg.3762) and (fig|590409.4.peg.3746) and (fig|590409.4.peg.1256) and (fig|590409.4.peg.3761) and (fig|590409.4.peg.3767) and (fig|590409.4.peg.4251) and (fig|590409.4.peg.154) and (fig|590409.4.peg.46) and (fig|590409.4.peg.1637)

352. ATP:anthranilate N-adenylyltransferase (rxn00721_c0), EC 2.7.7.55
   ATP + Anthranilate ⇌ PPi + H+ + N-Adenylylanthranilate  (cytosol_0)
   Genes: fig|590409.4.peg.951

353. Octodecanoyl-ACP:NADP+ oxidoreductase (A-specific) (rxn05463_c0), EC 1.3.1.0
   NADPH + H+ + trans-Octodec-2-enoyl-ACP → NADP + Octodecanoyl-ACP  (cytosol_0)
   Genes: fig|590409.4.peg.2621

354. isohexadecanoyl-Diacylglycerol kinase (rxn10258_c0), EC 2.7.1.107
   ATP + 1,2-Diisohexadecanoyl-sn-glycerol ⇌ ADP + 1,2-diisohexadecanoyl-sn-glycerol 3-phosphate  (cytosol_0)
   Genes: fig|590409.4.peg.554

355. isohexadecanoyl-phosphatidate cytidylyltransferase (rxn10225_c0), EC 2.7.7.41
   CTP + 1,2-diisohexadecanoyl-sn-glycerol 3-phosphate ⇌ PPi + H+ + CDP-1,2-diisohexadecanoylglycerol  (cytosol_0)
   Genes: fig|590409.4.peg.960

356. isohexadecanoyl-CDPdiacylglycerol-serine O-phosphatidyltransferase (rxn10231_c0), EC 2.7.8.8
   L-Serine + CDP-1,2-diisohexadecanoylglycerol → CMP + 2 H+ + Diisohexadecanoylphosphatidylserine  (cytosol_0)
   Genes: fig|590409.4.peg.3315

357. isohexadecanoyl-phosphatidylserine decarboxylase (rxn10237_c0), EC 4.1.1.65
   2 H+ + Diisohexadecanoylphosphatidylserine ⇌ CO2 + Diisohexadecanoylphosphatidylethanolamine  (cytosol_0)
   Genes: fig|590409.4.peg.3705

358. Lysophospholipase L2 (2-acylglycerophosphoglycerol, n-C14:1) (rxn08847_c0), EC 3.1.1.5
   H2O + 2-Acyl-sn-glycero-3-phosphoglycerol tetradec-7-enoyl → H+ + Glycerophosphoglycerol + tetradecenoate  (cytosol_0)
   Genes: fig|590409.4.peg.3898

359. palmitoyl-lipoteichoic acid synthesis (n=24), unlinked, D-alanine substituted (rxn10316_c0)
   24 ATP + 24 D-Alanine + Palmitoyllipoteichoic acid (n=24), linked, unsubstituted → 24 PPi + 24 AMP + 48 H+ + Palmitoyllipoteichoic acid (n=24), linked, D-alanine substituted  (cytosol_0)
   Genes: fig|590409.4.peg.3236

360. iron (III) dicitrate transport via ABC system (rxn05557_c0)
   H2O [cytosol_0] + ATP [cytosol_0] + 2 Citrate [extracellular_0] + fe3 [extracellular_0] → ADP [cytosol_0] + Phosphate [cytosol_0] + H+ [cytosol_0] + 2 Citrate [cytosol_0] + fe3 [cytosol_0]
   Genes: fig|590409.4.peg.3084

361. citrate hydroxymutase (rxn00973_c0), EC 4.2.1.3
   Citrate ⇌ Isocitrate  (cytosol_0)
   Genes: ((fig|590409.4.peg.3534) or (fig|590409.4.peg.2577)) and unknown gene and (fig|590409.4.peg.1691) and unknown genes

362. 4-methyl-trans-pent-2-enoyl-ACP:NADP+ oxidoreductase (A-specific) (rxn05412_c0), EC 1.3.1.0
   NADPH + H+ + 4-methyl-trans-pent-2-enoyl-ACP → NADP + 4-methyl-pentanoyl-ACP  (cytosol_0)
   Genes: fig|590409.4.peg.2621

363. 12-methyl-trans-tridec-2-enoyl-ACP:NADP+ oxidoreductase (A-specific) (rxn05428_c0), EC 1.3.1.0
   NADPH + H+ + 12-methyl-trans-tridec-2-enoyl-ACP → NADP + 12-methyl-tridecanoyl-ACP  (cytosol_0)
   Genes: fig|590409.4.peg.2621

364. isohexadecanoyl-lipoteichoic acid synthesis (n=24), unlinked, D-alanine substituted (rxn10324_c0)
   24 ATP + 24 D-Alanine + Isohexadecanoyllipoteichoic acid (n=24), linked, unsubstituted → 24 PPi + 24 AMP + 48 H+ + Isohexadecanoyllipoteichoic acid (n=24), linked, D-alanine substituted  (cytosol_0)
   Genes: fig|590409.4.peg.3236

365. Adenosine 3 5 bisphosphate 3 phosphohydrolase (rxn00137_c0), EC 3.1.3.7
   H2O + Adenosine 3-5-bisphosphate → Phosphate + AMP  (cytosol_0)
   Genes: fig|590409.4.peg.3389

366. FMNH2-dependent monooxygenase (butanesulfonate) (rxn08470_c0), EC 1.14.14.5
   O2 + FMNH2 + butanesulfonate → H2O + FMN + H+ + Sulfite + Butanal  (cytosol_0)
   Genes: fig|590409.4.peg.1642

367. UDPglucosamine 4-epimerase (rxn02737_c0), EC 5.1.3.16
   UDP-glucosamine ⇌ UDP-galactosamine  (cytosol_0)
   Genes: (fig|590409.4.peg.1243) or (fig|590409.4.peg.694)

368. 3-Phospho-D-glyceroyl phosphate phosphohydrolase (rxn01103_c0), EC 3.6.1.7
   H2O + 1,3-Bisphospho-D-glycerate → Phosphate + H+ + 3-Phosphoglycerate  (cytosol_0)
   Genes: fig|590409.4.peg.2999

369. dTDP 4 oxo 2 6 dideoxy D glucose 5 epimerase (rxn03816_c0), EC 5.1.3.-
   dTDP-4-oxo-2,6-dideoxy-alpha-D-glucose ⇌ dTDP-4-oxo-2,6-dideoxy-L-glucose  (cytosol_0)
   Genes: fig|590409.4.peg.1280

370. Arbutin 6-phosphate glucohydrolase (rxn08025_c0), EC 3.2.1.86
   H2O + Arbutin-6P ⇌ D-glucose-6-phosphate + Quinol  (cytosol_0)
   Genes: (fig|590409.4.peg.384) or (fig|590409.4.peg.4245) or (fig|590409.4.peg.1668)

371. 6 phospho beta glucosidase (rxn09992_c0)
   H2O + Salicin-6P → D-glucose-6-phosphate + Saligenin  (cytosol_0)
   Genes: (fig|590409.4.peg.384) or (fig|590409.4.peg.4245) or (fig|590409.4.peg.1668)

372. 2-Acetolactate methylmutase (rxn02187_c0), EC 5.4.99.3
   ALCTT ⇌ 2-Oxo-3-hydroxyisovalerate  (cytosol_0)
   Genes: fig|590409.4.peg.3951

373. ATP:erythritol 4-phosphotransferase (rxn01754_c0), EC 2.7.1.27
   ATP + Phycite ⇌ ADP + D-Erythritol 4-phosphate  (cytosol_0)
   Genes: fig|590409.4.peg.3989

374. rxn04132 (rxn04132_c0)
   H2O + 5-Hydroxyisourate → CO2 + H+ + (R)-Allantoin  (cytosol_0)
   Genes: unknown gene

375. ATP:viomycin O-phosphotransferase (rxn02576_c0), EC 2.7.1.103
   ATP + Viomycin ⇌ ADP + H+ + O-Phosphoviomycin  (cytosol_0)
   Genes: fig|590409.4.peg.554

376. anteisopentadecanoyl-Diacylglycerol kinase (rxn10257_c0), EC 2.7.1.107
   ATP + 1,2-Dianteisopentadecanoyl-sn-glycerol ⇌ ADP + 1,2-dianteisopentadecanoyl-sn-glycerol 3-phosphate  (cytosol_0)
   Genes: fig|590409.4.peg.554

377. anteisopentadecanoyl-phosphatidate cytidylyltransferase (rxn10224_c0), EC 2.7.7.41
   CTP + 1,2-dianteisopentadecanoyl-sn-glycerol 3-phosphate ⇌ PPi + H+ + CDP-1,2-dianteisopentadecanoylglycerol  (cytosol_0)
   Genes: fig|590409.4.peg.960

378. anteisopentadecanoyl-CDPdiacylglycerol-serine O-phosphatidyltransferase (rxn10230_c0), EC 2.7.8.8
   L-Serine + CDP-1,2-dianteisopentadecanoylglycerol → CMP + 2 H+ + Dianteisopentadecanoylphosphatidylserine  (cytosol_0)
   Genes: fig|590409.4.peg.3315

379. anteisopentadecanoyl-phosphatidylserine decarboxylase (rxn10236_c0), EC 4.1.1.65
   2 H+ + Dianteisopentadecanoylphosphatidylserine ⇌ CO2 + Dianteisopentadecanoylphosphatidylethanolamine  (cytosol_0)
   Genes: fig|590409.4.peg.3705

380. anteisopentadecanoyl-lipoteichoic acid synthesis (n=24), unlinked, D-alanine substituted (rxn10323_c0)
   24 ATP + 24 D-Alanine + Anteisopentadecanoyllipoteichoic acid (n=24), linked, unsubstituted → 24 PPi + 24 AMP + 47 H+ + Anteisopentadecanoyllipoteichoic acid (n=24), linked, D-alanine substituted  (cytosol_0)
   Genes: fig|590409.4.peg.3236

381. Se-Adenosylselenohomocysteine hydrolase (rxn03378_c0), EC 3.3.1.1
   H2O + Se-Adenosylselenohomocysteine ⇌ Adenosine + Selenohomocysteine  (cytosol_0)
   Genes: fig|590409.4.peg.2993

382. L-Serine hydro-lyase (adding homocysteine) (rxn03380_c0), EC 4.2.1.22
   L-Serine + Selenohomocysteine ⇌ H2O + Selenocystathionine  (cytosol_0)
   Genes: fig|590409.4.peg.1878

383. Lysophospholipase L2 (2-acylglycerophosphoethanolamine, n-C14:1) (rxn08840_c0), EC 3.1.1.5
   H2O + 2-Acyl-sn-glycero-3-phosphoethanolamine tetradec-7-enoyl → H+ + Glycerophosphoethanolamine + tetradecenoate  (cytosol_0)
   Genes: fig|590409.4.peg.3898

384. NAD+:peptide-diphthamide N-(ADP-D-ribosyl)transferase (rxn06577_c0), EC 2.4.2.36
   NAD + Diphthamide ⇌ H+ + Nicotinamide + EF-2 N-(ADP-D-ribosyl)diphthamide  (cytosol_0)
   Genes: fig|590409.4.peg.635

385. ATP:protein-L-histidine N(pi)-phosphotransferase (rxn06197_c0), EC 2.7.13.1
   ATP + Protein histidine ⇌ ADP + H+ + Protein N-pros-phosphohistidine  (cytosol_0)
   Genes: fig|590409.4.peg.2769

386. FACOAL140(ISO) (rxn05247_c0), EC 6.2.1.3
   ATP + CoA + fa1 → PPi + AMP + fa1coa  (cytosol_0)
   Genes: (fig|590409.4.peg.110) or (fig|590409.4.peg.1381) or (fig|590409.4.peg.1995) or (fig|590409.4.peg.2504) or (fig|590409.4.peg.1380) or (fig|590409.4.peg.1382) or (fig|590409.4.peg.3577)

387. Dimethylallyl-diphosphate:aspulvinone-E dimethylallyltransferase (rxn02693_c0), EC 2.5.1.35
   2 DMAPP + Aspulvinone E ⇌ 2 PPi + 2 H+ + Aspulvinone H  (cytosol_0)
   Genes: fig|590409.4.peg.552

388. rxn06750 (rxn06750_c0), EC 2.4.99.8
   CMP-N-acetylneuraminate + GM2 ⇌ CMP + H+ + GD2  (cytosol_0)
   Genes: fig|590409.4.peg.1038

389. ATP:cellobiose 6-phosphotransferase (rxn01049_c0), EC 2.7.1.85
   ATP + CELB ⇌ ADP + H+ + cellobiose 6-phoshate  (cytosol_0)
   Genes: fig|590409.4.peg.1604

390. 6 phospho beta D glucosyl 1 4 D glucose 6 phosphoglucohydrolase (rxn00608_c0), EC 3.2.1.86
   H2O + cellobiose 6-phoshate → D-Glucose + D-glucose-6-phosphate  (cytosol_0)
   Genes: ((fig|590409.4.peg.384) or (fig|590409.4.peg.4245) or (fig|590409.4.peg.1668)) or ((fig|590409.4.peg.4245) or (fig|590409.4.peg.384) or (fig|590409.4.peg.1668))

391. malonate carboxy lyase biotin independentbiotin dependent (rxn12206_c0), EC 4.1.1.88, 4.1.1.89
   H+ + Malonate → CO2 + Acetate  (cytosol_0)
   Genes: (fig|590409.4.peg.2540) and unknown gene and (fig|590409.4.peg.2536) and (fig|590409.4.peg.2537) and unknown gene and (fig|590409.4.peg.2538) and unknown gene

392. FMNH2-dependent monooxygenase (ethanesulfonate) (rxn08469_c0)
   O2 + FMNH2 + ethanesulfonate → H2O + FMN + H+ + Acetaldehyde + Sulfite  (cytosol_0)
   Genes: fig|590409.4.peg.1642

393. PPTT (rxn03892_c0), EC 2.5.1.-, 2.5.1.33
   Isopentenyldiphosphate + pendp → PPi + H+ + all-trans-Hexaprenyl diphosphate  (cytosol_0)
   Genes: fig|590409.4.peg.601

394. trans-hexaprenyltranstransferase (rxn03891_c0), EC 2.5.1.-, 2.5.1.30
   Isopentenyldiphosphate + all-trans-Hexaprenyl diphosphate → PPi + H+ + all-trans-Heptaprenyl diphosphate  (cytosol_0)
   Genes: fig|590409.4.peg.601

395. rxn12008 (rxn12008_c0), EC 2.5.1.-
   Isopentenyldiphosphate + all-trans-Heptaprenyl diphosphate → PPi + H+ + Farnesylfarnesylgeraniol  (cytosol_0)
   Genes: fig|590409.4.peg.601

396. 4-methyl-trans-pent-2-enoyl-ACP:NAD+ oxidoreductase (A-specific) (rxn05445_c0), EC 1.3.1.0
   NADH + H+ + 4-methyl-trans-pent-2-enoyl-ACP → NAD + 4-methyl-pentanoyl-ACP  (cytosol_0)
   Genes: fig|590409.4.peg.1715

397. 2 oxo acid carboxy lyase aldehyde forming (rxn05882_c0), EC 4.1.1.1
   H+ + 2-Oxo acid ⇌ CO2 + RCHO  (cytosol_0)
   Genes: fig|590409.4.peg.3024

398. 12-methyl-trans-tridec-2-enoyl-ACP:NAD+ oxidoreductase (A-specific) (rxn05449_c0), EC 1.3.1.0
   NADH + H+ + 12-methyl-trans-tridec-2-enoyl-ACP → NAD + 12-methyl-tridecanoyl-ACP  (cytosol_0)
   Genes: fig|590409.4.peg.1715

399. [Protein]-L-serine epimerase (rxn06870_c0), EC 5.1.1.16
   Protein serine ⇌ [Protein]-D-serine  (cytosol_0)
   Genes: fig|590409.4.peg.3964

400. D-alanine-poly(phosphoribitol) ligase (rxn10191_c0), EC 6.1.1.13
   45 ATP + 45 D-Alanine + Prenol-45n teichoic acid → 45 PPi + 45 AMP + 90 H+ + Prenol-45n teichoic acid-alanine substituted  (cytosol_0)
   Genes: (fig|590409.4.peg.3236) and unknown gene and ((fig|590409.4.peg.107) or (fig|590409.4.peg.108) or (fig|590409.4.peg.3233)) and (fig|590409.4.peg.3234)

401. FACOAL170(ISO) (rxn05252_c0), EC 6.2.1.3
   ATP + CoA + fa11 → PPi + AMP + fa11coa  (cytosol_0)
   Genes: (fig|590409.4.peg.110) or (fig|590409.4.peg.1381) or (fig|590409.4.peg.2504) or (fig|590409.4.peg.1995) or (fig|590409.4.peg.1380) or (fig|590409.4.peg.1382) or (fig|590409.4.peg.3577)

402. cyclic 2,3-diphosphoglycerate synthase (rxn02362_c0), EC 4.6.1.-
   ATP + DPG ⇌ ADP + Phosphate + H+ + cDPG  (cytosol_0)
   Genes: fig|590409.4.peg.3329

403. CMP N acetylneuraminate alpha N acetylneuraminyl 2 3 beta D galactoside alpha 2 8 N acetylneuraminyltransferase (rxn06728_c0), EC 2.4.99.8
   CMP-N-acetylneuraminate + alpha-N-Acetylneuraminyl-2,3-beta-D-galactosyl-R ⇌ CMP + H+ + alpha-N-Acetylneuraminyl-2,8-alpha-N-acetylneuraminyl-2,3-beta-D- galactosyl-R  (cytosol_0)
   Genes: fig|590409.4.peg.1038

404. Lysophospholipase L1 (2-acylglycerophosphoethanolamine, n-C18:0) (periplasm) (rxn08808_c0), EC 3.1.1.5
   H2O + H+ + L-2-Lysophosphatidylethanolamine → Glycerophosphoethanolamine + ocdca  (cytosol_0)
   Genes: fig|590409.4.peg.3898

405. Acetyl-CoA:chloramphenicol O3-acetyltransferase (rxn02199_c0), EC 2.3.1.28
   Acetyl-CoA + Chloramphenicol ⇌ CoA + Chloramphenicol 3-acetate  (cytosol_0)
   Genes: fig|590409.4.peg.391

406. S-Methyl-3-phospho-1-thio-D-glycerate phosphohydrolase (rxn03002_c0), EC 3.1.3.14
   H2O + S-Methyl-3-phospho-1-thio-D-glycerate ⇌ Phosphate + H+ + S-Methyl-1-thio-D-glycerate  (cytosol_0)
   Genes: fig|590409.4.peg.3837

407. Lysolecithin 2,3-acylmutase (rxn02391_c0), EC 5.4.1.1
   3-Lysolecithin ⇌ 2-Lysolecithin  (cytosol_0)
   Genes: fig|590409.4.peg.612

408. FACOAL150(ISO) (rxn05249_c0), EC 6.2.1.3
   ATP + CoA + fa3 → PPi + AMP + fa3coa  (cytosol_0)
   Genes: (fig|590409.4.peg.110) or (fig|590409.4.peg.1381) or (fig|590409.4.peg.1995) or (fig|590409.4.peg.2504) or (fig|590409.4.peg.1382) or (fig|590409.4.peg.1380) or (fig|590409.4.peg.3577)

409. isoheptadecanoyl-lipoteichoic acid synthesis (n=24), unlinked, D-alanine substituted (rxn10319_c0)
   24 ATP + 24 D-Alanine + Isoheptadecanoyllipoteichoic acid (n=24), linked, unsubstituted → 24 PPi + 24 AMP + 48 H+ + Isoheptadecanoyllipoteichoic acid (n=24), linked, D-alanine substituted  (cytosol_0)
   Genes: fig|590409.4.peg.3236

410. 3-Hydroxy-2-methylpropanoate:NAD+ oxidoreductase (rxn01480_c0), EC 1.1.1.31
   NAD + 3-Hydroxyisobutyrate ⇌ NADH + H+ + 3-Oxo-2-methylpropanoate  (cytosol_0)
   Genes: (fig|590409.4.peg.2814) or (fig|590409.4.peg.203)

411. 2-Methyl-3-oxopropanoate:NAD+ oxidoreductase (CoA-propanoylating) (rxn00671_c0), EC 1.2.1.27
   NAD + CoA + 3-Oxo-2-methylpropanoate ⇌ NADH + CO2 + Propionyl-CoA  (cytosol_0)
   Genes: fig|590409.4.peg.731

412. Dihydrolipoamide:NAD+ oxidoreductase (rxn01241_c0), EC 1.8.1.4
   NAD + Dihydrolipoamide ⇌ NADH + H+ + Lipoamide  (cytosol_0)
   Genes: (fig|590409.4.peg.3537) or (fig|590409.4.peg.3537)

413. UDPgalactose D galactosyl 1 4 beta D glucosyl R beta 1 3 galactosyltransferase (rxn06690_c0), EC 2.4.1.179
   UDP-galactose + D-Galactosyl-1,4-beta-D-glucosyl-R ⇌ UDP + D-Galactosyl-1,3-beta-D-galactosyl-1,4-beta-D-glucosyl-R  (cytosol_0)
   Genes: fig|590409.4.peg.967

414. Lysophospholipase L2 (2-acylglycerophosphotidate, n-C14:1) (rxn08819_c0), EC 3.1.1.5
   H2O + 2-tetradec-7-enoyl-sn-glycerol 3-phosphate → 2 H+ + Glycerol-3-phosphate + tetradecenoate  (cytosol_0)
   Genes: fig|590409.4.peg.3898

415. diacylglycerol kinase (n-C12:0) (rxn08294_c0), EC 2.7.1.107
   ATP + 1,2-Diacyl-sn-glycerol didodecanoyl ⇌ ADP + 1,2-didodecanoyl-sn-glycerol 3-phosphate  (cytosol_0)
   Genes: fig|590409.4.peg.554

416. CDP-diacylglycerol synthetase (n-C12:0) (rxn08306_c0), EC 2.7.7.41
   CTP + 1,2-didodecanoyl-sn-glycerol 3-phosphate ⇌ PPi + H+ + CDP-1,2-didodecanoylglycerol  (cytosol_0)
   Genes: fig|590409.4.peg.960

417. Phosphatidylserine syntase (n-C12:0) (rxn09205_c0), EC 2.7.8.8
   L-Serine + CDP-1,2-didodecanoylglycerol → CMP + 2 H+ + phosphatidylserine didodecanoyl  (cytosol_0)
   Genes: fig|590409.4.peg.3315

418. Phosphatidylserine decarboxylase (n-C12:0) (rxn09197_c0), EC 4.1.1.65
   2 H+ + phosphatidylserine didodecanoyl ⇌ CO2 + phosphatidylethanolamine didodecanoyl  (cytosol_0)
   Genes: fig|590409.4.peg.3705

419. CDP-Diacylglycerol pyrophostatase (n-C12:0) (rxn08199_c0), EC 3.6.1.26
   H2O + CDP-1,2-didodecanoylglycerol → CMP + H+ + 1,2-didodecanoyl-sn-glycerol 3-phosphate  (cytosol_0)
   Genes: fig|590409.4.peg.2555

420. Aminoacyl-tRNA aminoacylhydrolase (rxn06624_c0), EC 3.1.1.29
   H2O + N-Substituted aminoacyl-tRNA ⇌ H+ + tRNA + N-Substituted amino acid  (cytosol_0)
   Genes: fig|590409.4.peg.3902

421. FMNH2-dependent monooxygenase (rxn08467_c0), EC 1.14.14.5
   O2 + FMNH2 + Isethionate → H2O + FMN + H+ + Sulfite + Glycolaldehyde  (cytosol_0)
   Genes: fig|590409.4.peg.1642

422. 8-methyl-trans-non-2-enoyl-ACP:NAD+ oxidoreductase (A-specific) (rxn05447_c0), EC 1.3.1.0
   NADH + H+ + 8-methyl-trans-non-2-enoyl-ACP → NAD + 8-methyl-nonanoyl-ACP  (cytosol_0)
   Genes: fig|590409.4.peg.1715

423. Undecaprenyl-diphospho-N-acetylmuramoyl-(N-acetylglucosamine)- (rxn03409_c0), EC 6.3.1.2
   ATP + NH3 + Undecaprenyl-diphospho-N-acetylmuramoyl--N-acetylglucosamine-L-ala-D-glu-meso-2-6-diaminopimeloyl-D-ala-D-ala → ADP + Phosphate + H+ + Undecaprenyl-diphospho-N-acetylmuramoyl-(N-acetylglucosamine)-L-alanyl-D-glutaminyl-meso-2,6-diaminopimeloyl-D-alanyl-D-alanine  (cytosol_0)
   Genes: fig|590409.4.peg.4160

424. rxn03931 (rxn03931_c0), EC 3.7.1.-
   H2O + DKDI → H+ + DKH  (cytosol_0)
   Genes: fig|590409.4.peg.732

425. ATP:5-dehydro-2-deoxy-D-gluconate 6-phosphotransferase (rxn03932_c0)
   ATP + DKH ⇌ ADP + H+ + DKHP  (cytosol_0)
   Genes: (fig|590409.4.peg.738) and (fig|590409.4.peg.740)

426. adenylate kinase (Inorganic triphosphate) (rxn10052_c0)
   AMP + Triphosphate ⇌ ADP + PPi  (cytosol_0)
   Genes: fig|590409.4.peg.1090

427. rxn04133 (rxn04133_c0)
   H2O + 5-Hydroxyisourate → CO2 + H+ + Allantoin  (cytosol_0)
   Genes: unknown gene

428. protein dithiol NADP oxidoreductase (rxn06526_c0), EC 1.8.1.8
   NADP + Protein dithiol ⇌ NADPH + H+ + Protein disulfide  (cytosol_0)
   Genes: fig|590409.4.peg.544

429. trans-Octodec-2-enoyl-ACP:NAD+ oxidoreductase (A-specific) (rxn05464_c0), EC 1.3.1.0
   NADH + H+ + trans-Octodec-2-enoyl-ACP → NAD + Octodecanoyl-ACP  (cytosol_0)
   Genes: fig|590409.4.peg.1715

430. 2-Methylpropanoyl-CoA:oxygen 2,3-oxidoreductase (rxn01923_c0), EC 1.3.99.2
   O2 + 2 Isobutyryl-CoA → 2 H2O + 2 Methacrylyl-CoA  (cytosol_0)
   Genes: (fig|590409.4.peg.105) or (fig|590409.4.peg.3274)

431. isotetradecanoyl-Diacylglycerol kinase (rxn10255_c0), EC 2.7.1.107
   ATP + 1,2-Diisotetradecanoyl-sn-glycerol ⇌ ADP + 1,2-diisotetradecanoyl-sn-glycerol 3-phosphate  (cytosol_0)
   Genes: fig|590409.4.peg.554

432. isotetradecanoyl-phosphatidate cytidylyltransferase (rxn10222_c0), EC 2.7.7.41
   CTP + 1,2-diisotetradecanoyl-sn-glycerol 3-phosphate ⇌ PPi + H+ + CDP-1,2-diisotetradecanoylglycerol  (cytosol_0)
   Genes: fig|590409.4.peg.960

433. isotetradecanoyl-CDPdiacylglycerol-serine O-phosphatidyltransferase (rxn10228_c0), EC 2.7.8.8
   L-Serine + CDP-1,2-diisotetradecanoylglycerol → CMP + 2 H+ + Diisotetradecanoylphosphatidylserine  (cytosol_0)
   Genes: fig|590409.4.peg.3315

434. isotetradecanoyl-phosphatidylserine decarboxylase (rxn10234_c0), EC 4.1.1.65
   2 H+ + Diisotetradecanoylphosphatidylserine ⇌ CO2 + Diisotetradecanoylphosphatidylethanolamine  (cytosol_0)
   Genes: fig|590409.4.peg.3705

435. Pentanamide amidohydrolase (rxn02105_c0), EC 3.5.1.50
   H2O + Valeramide ⇌ NH3 + Valerate  (cytosol_0)
   Genes: fig|590409.4.peg.3299

436. S-Alkyl-L-cysteine S-oxide alkyl-sulfenate-lyase (rxn06517_c0), EC 4.4.1.4
   S-Alkyl-L-cysteine S-oxide ⇌ Dehydroalanine + Alkyl sulfenate  (cytosol_0)
   Genes: (fig|590409.4.peg.346) or (fig|590409.4.peg.3025)

437. diacylglycerol kinase (n-C14:0) (rxn08295_c0), EC 2.7.1.107
   ATP + 1,2-Diacyl-sn-glycerol ditetradecanoyl ⇌ ADP + 1,2-ditetradecanoyl-sn-glycerol 3-phosphate  (cytosol_0)
   Genes: fig|590409.4.peg.554

438. CDP-diacylglycerol synthetase (n-C14:0) (rxn08307_c0), EC 2.7.7.41
   CTP + 1,2-ditetradecanoyl-sn-glycerol 3-phosphate ⇌ PPi + H+ + CDP-1,2-ditetradecanoylglycerol  (cytosol_0)
   Genes: fig|590409.4.peg.960

439. Phosphatidylserine syntase (n-C14:0) (rxn09206_c0), EC 2.7.8.8
   L-Serine + CDP-1,2-ditetradecanoylglycerol → CMP + 2 H+ + phosphatidylserine ditetradecanoyl  (cytosol_0)
   Genes: fig|590409.4.peg.3315

440. Phosphatidylserine decarboxylase (n-C14:0) (rxn09198_c0), EC 4.1.1.65
   2 H+ + phosphatidylserine ditetradecanoyl ⇌ CO2 + phosphatidylethanolamine ditetradecanoyl  (cytosol_0)
   Genes: fig|590409.4.peg.3705

441. CDP-Diacylglycerol pyrophostatase (n-C14:0) (rxn08200_c0), EC 3.6.1.26
   H2O + CDP-1,2-ditetradecanoylglycerol → CMP + H+ + 1,2-ditetradecanoyl-sn-glycerol 3-phosphate  (cytosol_0)
   Genes: fig|590409.4.peg.2555

442. anteisoheptadecanoyl-lipoteichoic acid synthesis (n=24), unlinked, D-alanine substituted (rxn10320_c0)
   24 ATP + 24 D-Alanine + Anteisoheptadecanoyllipoteichoic acid (n=24), linked, unsubstituted → 24 PPi + 24 AMP + 48 H+ + Anteisoheptadecanoyllipoteichoic acid (n=24), linked, D-alanine substituted  (cytosol_0)
   Genes: fig|590409.4.peg.3236

443. stearoyl-lipoteichoic acid synthesis (n=24), unlinked, D-alanine substituted (rxn10318_c0)
   24 ATP + 24 D-Alanine + Stearoyllipoteichoic acid (n=24), linked, unsubstituted → 24 PPi + 24 AMP + 48 H+ + Stearoyllipoteichoic acid (n=24), linked, D-alanine substituted  (cytosol_0)
   Genes: fig|590409.4.peg.3236

444. 4-(phosphonooxy)threonine:NAD oxidoreductase (rxn11663_c0), EC 1.1.1.262
   NAD + 4-(Phosphonooxy)-threonine ⇌ NADH + CO2 + 3-Amino-2-oxopropyl phosphate  (cytosol_0)
   Genes: fig|590409.4.peg.3601

445. diacylglycerol kinase (n-C16:1) (rxn08298_c0), EC 2.7.1.107
   ATP + 1,2-Diacyl-sn-glycerol dihexadec-9-enoyl ⇌ ADP + 1,2-dihexadec-9-enoyl-sn-glycerol 3-phosphate  (cytosol_0)
   Genes: fig|590409.4.peg.554

446. CDP-diacylglycerol synthetase (n-C16:1) (rxn08310_c0), EC 2.7.7.41
   CTP + 1,2-dihexadec-9-enoyl-sn-glycerol 3-phosphate ⇌ PPi + H+ + CDP-1,2-dihexadec-9-enoylglycerol  (cytosol_0)
   Genes: fig|590409.4.peg.960

447. Phosphatidylserine syntase (n-C16:1) (rxn09209_c0), EC 2.7.8.8
   L-Serine + CDP-1,2-dihexadec-9-enoylglycerol → CMP + 2 H+ + phosphatidylserine dihexadec-9-enoyl  (cytosol_0)
   Genes: fig|590409.4.peg.3315

448. Phosphatidylserine decarboxylase (n-C16:1) (rxn09201_c0), EC 4.1.1.65
   2 H+ + phosphatidylserine dihexadec-9-enoyl ⇌ CO2 + phosphatidylethanolamine dihexadec-9enoyl  (cytosol_0)
   Genes: fig|590409.4.peg.3705

449. CDP-Diacylglycerol pyrophostatase (n-C16:1) (rxn08203_c0), EC 3.6.1.26
   H2O + CDP-1,2-dihexadec-9-enoylglycerol → CMP + H+ + 1,2-dihexadec-9-enoyl-sn-glycerol 3-phosphate  (cytosol_0)
   Genes: fig|590409.4.peg.2555

450. LPS heptose kinase I (LPS core synthesis) (rxn08708_c0)
   ATP + heptosyl-heptosyl-kdo2-lipidA → ADP + 4 H+ + phospho-heptosyl-heptosyl-kdo2-lipidA  (cytosol_0)
   Genes: unknown gene

451. heptosyltransferase III (LPS core synthesis) (rxn08712_c0)
   ADP-L-glycero-D-manno-heptose + phospho-heptosyl-heptosyl-kdo2-lipidA ⇌ ADP + heptosyl-phospho-heptosyl-heptosyl-kdo2-lipidA  (cytosol_0)
   Genes: fig|590409.4.peg.164

452. LPS heptose kinase II (LPS core synthesis) (rxn08709_c0)
   ATP + heptosyl-phospho-heptosyl-heptosyl-kdo2-lipidA → ADP + H+ + phospho-heptosyl-phospho-heptosyl-heptosyl-kdo2-lipidA  (cytosol_0)
   Genes: unknown gene

453. 3-deoxy-D-manno-octulosonic acid transferase III (LPS core biosynthesis) (rxn08954_c0)
   CMP-KDO + phospho-heptosyl-phospho-heptosyl-heptosyl-kdo2-lipidA → CMP + H+ + kdo-phospho-heptosyl-phospho-heptosyl-heptosyl-kdo2-lipidA  (cytosol_0)
   Genes: unknown gene

454. rhamnosyltransferase I (LPS core biosynthesis) (rxn09225_c0)
   4 H+ + dTDP-rhamnose + kdo-phospho-heptosyl-phospho-heptosyl-heptosyl-kdo2-lipidA → dTDP + inner core oligosaccharide lipid A  (cytosol_0)
   Genes: unknown gene

455. glucosyltransferase I (LPS core synthesis) (rxn08618_c0)
   UDP-glucose + inner core oligosaccharide lipid A ⇌ UDP + 4 H+ + glucosyl-inner core oligosaccharide lipid A  (cytosol_0)
   Genes: fig|590409.4.peg.163

456. galactosyltransferase I (LPS core synthesis) (rxn08583_c0)
   UDP-glucose + glucosyl-inner core oligosaccharide lipid A → UDP + galactosyl-glucosyl-inner core oligosaccharide lipid A  (cytosol_0)
   Genes: unknown gene

457. glucosyltransferase II (LPS core synthesis) (rxn08619_c0)
   UDP-glucose + galactosyl-glucosyl-inner core oligosaccharide lipid A → UDP + glucosyl-galactosyl-glucosyl-inner core oligosaccharide lipid A  (cytosol_0)
   Genes: unknown gene

458. glucosyltransferase III (LPS core synthesis) (rxn08620_c0)
   UDP-glucose + glucosyl-galactosyl-glucosyl-inner core oligosaccharide lipid A → UDP + glucosyl-glucosyl-galactosyl-glucosyl-inner core oligosaccharide lipid A  (cytosol_0)
   Genes: unknown gene

459. heptosyltransferase IV (LPS core synthesis) (rxn08713_c0)
   ADP-L-glycero-D-manno-heptose + glucosyl-glucosyl-galactosyl-glucosyl-inner core oligosaccharide lipid A → ADP + core oligosaccharide lipid A  (cytosol_0)
   Genes: unknown gene

460. Malonyl-CoA:anthranilate N-malonyltransferase (rxn00730_c0), EC 2.3.1.113
   Malonyl-CoA + Anthranilate ⇌ CoA + N-Malonylanthranilate  (cytosol_0)
   Genes: fig|590409.4.peg.950

461. L-Serine hydro-lyase (adding homocysteine) (rxn00953_c0), EC 4.2.1.22
   L-Serine + Homocysteine ⇌ H2O + Cystathionine  (cytosol_0)
   Genes: (fig|590409.4.peg.1878) or (fig|590409.4.peg.1878)

462. Cystathionine L-homocysteine-lyase (deaminating) (rxn00950_c0), EC 4.4.1.8
   H2O + Cystathionine → NH3 + Pyruvate + Homocysteine  (cytosol_0)
   Genes: (fig|590409.4.peg.3025) or (fig|590409.4.peg.346)

463. biotin-carboxyl-carrier-protein:carbon-dioxide ligase (ADP-forming) (rxn06672_c0), EC 6.3.4.14
   ATP + H2CO3 + Holo-[carboxylase] ⇌ ADP + Phosphate + H+ + Carboxybiotin-carboxyl-carrier protein  (cytosol_0)
   Genes: ((fig|590409.4.peg.2438) or (fig|590409.4.peg.263)) and (fig|590409.4.peg.209) and unknown gene and (fig|590409.4.peg.264)

464. Acetyl-CoA:carbon-dioxide ligase (ADP-forming) (rxn06673_c0), EC 6.4.1.2
   Acetyl-CoA + Carboxybiotin-carboxyl-carrier protein → Malonyl-CoA + Holo-[carboxylase]  (cytosol_0)
   Genes: (fig|590409.4.peg.2784) and (fig|590409.4.peg.970)